Pathway: Pentose and glucuronate interconversions - Rhodococcus sp. M8-33
KEGG pathway rhoq00040
Organism: Rhodococcus sp. M8-33 (Prokaryotes > Bacteria > Actinomycetota > Rhodococcus)
The steps and any description are KEGG's general ones. This genome's genes are matched to them by orthology.
Only part of this genome's gene assignments is listed here.
Class: Metabolism > Carbohydrate metabolism

## Reactions
- D-Xylulose <=> D-Xylulose 5-phosphate. ATP + D-Xylulose <=> ADP + D-Xylulose 5-phosphate (R01639, EC 2.7.1.17). Catalysed by xylulokinase: xylB (QWW98_25980).
- D-Ribulose 5-phosphate <=> D-Xylulose 5-phosphate (R01529, EC 5.1.3.1). Catalysed by ribulose-phosphate 3-epimerase: rpe (QWW98_02860), rpe (QWW98_24165).
